De Novo Triacylglycerol Biosynthesis TG(i-24:0/21:0/8:0) (SMP0149632)

Organism: Mus musculus
Category: Metabolite Pathway / Metabolic

Summary:
A triglyceride (TG, triacylglycerol, TAG, or triacylglyceride) is an ester derived from glycerol and three fatty acids. Triglycerides are the main constituents of body fat in humans and other animals, as well as vegetable fat. They are also present in the blood to enable the bidirectional transference of adipose fat and blood glucose from the liver, and are a major component of human skin oils. (Wikipedia) De novo biosynthesis of triglycerides is also known as the phosphatidic acid pathway, and it is mainly associated with the liver and adipose tissue. All membrane-localized enzymes are coloured dark green in the image. First, dihydroxyacetone phosphate (or glycerone phosphate) from glycolysis is used by the cytosolic enzyme glycerol-3-phosphate dehydrogenase [NAD(+)] to synthesize sn-glycerol 3-phosphate. Second, the mitochondrial outer membrane enzyme glycerol-3-phosphate acyltransferase esterifies an acyl-group to the sn-1 position of sn-glycerol 3-phosphate to form 1-acyl-sn-glycerol 3-phosphate (lysophosphatidic acid or LPA). The next three steps are localized to the endoplasmic reticulum membrane. The enzyme 1-acyl-sn-glycerol-3-phosphate acyltransferase converts LPA into phosphatidic acid (1,2-diacyl-sn-glycerol 3-phosphate) by esterifying an acyl-group to the sn-2 position of the glycerol backbone. Next, magnesium-dependent phosphatidate phosphatase catalyzes the conversion of phosphatidic acid into diacylglycerol. Last, the enzyme diacylglycerol O-acyltransferase synthesizes triacylglycerol from diacylglycerol and a fatty acyl-CoA.

Reactions among these elements:
1. Dihydroxyacetone phosphate + NADH => Glycerol 3-phosphate + NAD; enzyme: Glycerol-3-phosphate dehydrogenase [NAD(+)], cytoplasmic (Gpd1)
2. Isotetracosanoyl-CoA + Glycerol 3-phosphate => Coenzyme A + LysoPA(i-24:0/0:0); enzyme: Glycerol-3-phosphate acyltransferase (Gpam)
3. LysoPA(i-24:0/0:0) + Heneicosanoyl-CoA => Coenzyme A + PA(i-24:0/21:0); enzyme: 1-Acyl-sn-glycerol-3-phosphate acyltransferase
4. PA(i-24:0/21:0) + Water => DG(i-24:0/21:0/0:0) + Phosphate; enzyme: Phosphatidate phosphatase
5. DG(i-24:0/21:0/0:0) + Octanoyl-CoA => TG(i-24:0/21:0/8:0) + Coenzyme A; enzyme: Diacylglycerol O-acyltransferase

Proteins:
Glycerol-3-phosphate dehydrogenase [NAD(+)], cytoplasmic (Gpd1, P13707)

Metabolites:
Coenzyme A; DG(i-24:0/21:0/0:0); Dihydroxyacetone phosphate; Glycerol 3-phosphate; Heneicosanoyl-CoA; Hydrogen Ion; Isotetracosanoyl-CoA; LysoPA(i-24:0/0:0); NAD; NADH; Octanoyl-CoA; PA(i-24:0/21:0); Phosphate; TG(i-24:0/21:0/8:0); Water

References:
PMID 3027100, PMID 3755721, PMID 3015943, PMID 1721057, PMID 16682971, PMID 16141072, PMID 9299423, PMID 14656967, PMID 15367102, PMID 11792863, PMID 11138012, PMID 9789033